De Novo Triacylglycerol Biosynthesis TG(14:0/15:0/22:0) (SMP0095742, PW096765)

Organism: Drosophila melanogaster
Category: Metabolic

Steps
1. NADH + Dihydroxyacetone phosphate + Hydrogen Ion => NAD + Glycerol 3-phosphate; catalysed by Glycerol-3-phosphate dehydrogenase [NAD(+)], cytoplasmic (Gpdh)
2. Tetradecanoyl-CoA + Glycerol 3-phosphate => Coenzyme A + LPA(14:0/0:0); catalysed by BcDNA.GH07066 (mino)
3. Transport: LPA(14:0/0:0) [Mitochondrial Outer Membrane] => LPA(14:0/0:0) [Endoplasmic Reticulum Membrane]
4. Pentadecanoyl-CoA + LPA(14:0/0:0) => Coenzyme A + PA(14:0/15:0); catalysed by 1-acyl-sn-glycerol-3-phosphate acyltransferase (Agpat1)
5. Water + PA(14:0/15:0) => DG(14:0/15:0/0:0) + Phosphate; catalysed by Phosphatidate phosphatase (wun)
6. DG(14:0/15:0/0:0) + Docosanoyl-CoA => Coenzyme A + TG(14:0/15:0/22:0); catalysed by O-acyltransferase (CG8112)

Linked pathways
Glycolysis via Dihydroxyacetone phosphate

Proteins
Putative phosphatidate phosphatase (wun, Q9V576); BcDNA.GH07066 (mino, Q9Y137); O-acyltransferase (CG8112, Q8MYW9); 1-acyl-sn-glycerol-3-phosphate acyltransferase (Agpat1, Q9VYJ4); Glycerol-3-phosphate dehydrogenase [NAD(+)], cytoplasmic (Gpdh, Q9VML0)

Metabolites
Coenzyme A; DG(14:0/15:0/0:0); Dihydroxyacetone phosphate; Docosanoyl-CoA; Glycerol 3-phosphate; Hydrogen Ion; LPA(14:0/0:0); NAD; NADH; PA(14:0/15:0); Pentadecanoyl-CoA; Phosphate; TG(14:0/15:0/22:0); Tetradecanoyl-CoA; Water

Summary
A triglyceride (TG, triacylglycerol, TAG, or triacylglyceride) is an ester derived from glycerol and three fatty acids. Triglycerides are the main constituents of body fat in humans and other animals, as well as vegetable fat (Wikipedia). De novo biosynthesis of triglycerides is also known as the phosphatidic acid pathway. All membrane-localized enzymes are coloured dark green in the image. First, dihydroxyacetone phosphate (or glycerone phosphate) from glycolysis is used by the cytoplasmic enzyme glycerol-3-phosphate dehydrogenase [NAD(+)] to synthesize sn-glycerol 3-phosphate. Second, the mitochondrial outer membrane enzyme glycerol-3-phosphate acyltransferase esterifies an acyl-group to the sn-1 position of sn-glycerol 3-phosphate to form 1-acyl-sn-glycerol 3-phosphate (lysophosphatidic acid or LPA). The next three steps are localized to the endoplasmic reticulum membrane. The enzyme 1-acyl-sn-glycerol-3-phosphate acyltransferase converts LPA into phosphatidic acid (1,2-diacyl-sn-glycerol 3-phosphate) by esterifying an acyl-group to the sn-2 position of the glycerol backbone. Next, phosphatidate phosphatase catalyzes the conversion of phosphatidic acid into diacylglycerol. Last, the enzyme diacylglycerol O-acyltransferase synthesizes triacylglycerol from diacylglycerol and a fatty acyl-CoA.